AGORA 1.03 Halococcus morrhuae DSM1307: Ubiquinone and other terpenoid-quinone biosynthesis
Organism: Halococcus morrhuae DSM1307
11 reactions and 9 genes.

reaction | equation | compartment | EC | gene rule | PMID
isochorismate synthase | chorismate <=> Isochorismate | cytosol | 5.4.4.2 | g.224181.CDS.2058 or g.224181.CDS.2058 or g.224181.CDS.2058 | -
2-succinyl-5-enolpyruvyl-6-hydroxy-3-cyclohexene-1-carboxylic-acid synthase | 2-Oxoglutarate + H+ + Isochorismate => 2-Succinyl-5-enolpyruvyl-6-hydroxy-3-cyclohexene-1-carboxylate + CO2 | cytosol | - | g.224181.CDS.2680 | -
2-octaprenyl-6-methoxyphenol hydroxylase (anaerobic) | 2-Octaprenyl-6-methoxyphenol + 2 ATP + 3 H2O + NAD+ => 2-Octaprenyl-6-methoxy-1,4-benzoquinol + 2 ADP + 3 H+ + NADH + 2 phosphate | cytosol | - | - | -
2-Octaprenyl-6-methoxy-benzoquinol methylase | 2-Octaprenyl-6-methoxy-1,4-benzoquinol + S-Adenosyl-L-methionine => 2-Octaprenyl-3-methyl-6-methoxy- 1,4-benzoquinol + S-Adenosyl-L-homocysteine + H+ | cytosol | 2.1.1.201 | - | -
2-Octaprenyl-3-methyl-6-methoxy-1,4-benzoquinol hydroxylase (anaerobic) | 2-Octaprenyl-3-methyl-6-methoxy- 1,4-benzoquinol + 2 ATP + 3 H2O + NAD+ => 2-Octaprenyl-3-methyl-5-hydroxy-6-methoxy-1,4-benzoquinol + 2 ADP + 3 H+ + NADH + 2 phosphate | cytosol | - | - | -
3-Dimethylubiquinonol 3-methyltransferase | 2-Octaprenyl-3-methyl-5-hydroxy-6-methoxy-1,4-benzoquinol + S-Adenosyl-L-methionine => S-Adenosyl-L-homocysteine + H+ + Ubiquinol-8 | cytosol | 2.1.1.64 | - | -
2-heptaprenyl-1,4-naphthoquinone methyltransferase (EC 2.1.1.163) | S-Adenosyl-L-methionine + Demethylphylloquinone <=> S-Adenosyl-L-homocysteine + H+ + phylloquinone | cytosol | - | g.224181.CDS.236 or g.224181.CDS.1928 | -
2-Octaprenylphenol hydroxylase (anaerobic) | 2-Octaprenylphenol + 2 ATP + 3 H2O + NAD+ => 2-Octaprenyl-6-hydroxyphenol + 2 ADP + 3 H+ + NADH + 2 phosphate | cytosol | - | - | -
O-succinylbenzoate-CoA synthase | 2-Succinyl-6-hydroxy-2,4-cyclohexadiene-1-carboxylate => H2O + o-Succinylbenzoate | cytosol | 4.2.1.113 | g.224181.CDS.1109 | -
o-succinylbenzoate-CoA ligase | ATP + CoA + o-Succinylbenzoate => AMP + Diphosphate + O-Succinylbenzoyl-CoA | cytosol | 6.2.1.26 | g.224181.CDS.2964 or g.224181.CDS.957 | -
naphthoate synthase | O-Succinylbenzoyl-CoA => CoA + 1,4-Dihydroxy-2-naphthoate | cytosol | 4.1.3.36 | g.224181.CDS.2641 or g.224181.CDS.2334 | -